37915.26 (emmamglass/ProbioticsAndWomensHealth): Sesquiterpenoid and triterpenoid biosynthesis
Organism: Dietzia maris
5 reactions and 2 genes.
The model file names no subsystems; reactions are grouped by the subsystem or pathway that their identifiers have in BiGG, VMH, KEGG or MetaCyc, so a group may be only a fragment of its pathway.
Gene identifiers with a prefix, such as salb:XNR_1579, appear to be sequence matches in KEGG and can belong to other species.

- epi-Isozizaene + NADPH + O2 + H+ ⇌ (5S)-Albaflavenol + H2O + NADP in the cytosol. (+)-Epi-Isozizaene,Nadph:Oxygen Oxidoreductase (5S-Hydroxylating) (EC 1.14.13.106), encoded by salb:XNR_1579 or sky:D0C37_09630.
- NADPH + O2 + H+ + (5S)-Albaflavenol ⇌ Albaflavenone + 2 H2O + NADP in the cytosol. (5S)-Albaflavenol,Nadph:Oxygen 5-Oxidoreductase (EC 1.14.13.106), encoded by salb:XNR_1579 or sky:D0C37_09630.
- NADPH + O2 + H+ + (5R)-Albaflavenol ⇌ 2 H2O + NADP + Albaflavenone in the cytosol. (5R)-Albaflavenol,Nadph:Oxygen 5-Oxidoreductase (EC 1.14.13.106), encoded by salb:XNR_1579 or sky:D0C37_09630.
- NADPH + O2 + H+ + epi-Isozizaene ⇌ (5R)-Albaflavenol + H2O + NADP in the cytosol. (+)-Epi-Isozizaene,Nadph:Oxygen Oxidoreductase (5R-Hydroxylating) (EC 1.14.13.106), encoded by salb:XNR_1579 or sky:D0C37_09630.
- Farnesyldiphosphate → beta-Farnesene + PPi + H+ in the cytosol. (2E,6E)-Farnesyl-Diphosphate Diphosphate-Lyase [(E)-Beta-Farnesene-Forming] (EC 4.2.3.47), encoded by salb:XNR_1579 or sky:D0C37_09630.

Genes: salb:XNR_1579, sky:D0C37_09630